Pathway: Amino sugar and nucleotide sugar metabolism - Burkholderia sp. THE68
KEGG pathway burt00520
Organism: Burkholderia sp. THE68 (Prokaryotes > Bacteria > Betaproteobacteria > Burkholderia)
Projected from a reference pathway through KEGG orthologs, so not all of it need apply to this organism.
Only part of this genome's gene assignments is listed here.
Class: Metabolism > Glycan biosynthesis and metabolism

UDP-MurNAc biosynthesis, Fru-6P => UDP-MurNAc (module M00995, complete in this genome):
Step 1: D-Fructose 6-phosphate => D-Glucosamine 6-phosphate. L-Glutamine + D-Fructose 6-phosphate <=> L-Glutamate + D-Glucosamine 6-phosphate (R00768, EC 2.6.1.16). Catalysed by glutamine---fructose-6-phosphate transaminase (isomerizing): BTHE68_02120, glmS-2 (BTHE68_24060).
Step 2: D-Glucosamine 6-phosphate <=> alpha-D-Glucosamine 1-phosphate. alpha-D-Glucosamine 1-phosphate <=> D-Glucosamine 6-phosphate (R02060, EC 5.4.2.10). Catalysed by phosphoglucosamine mutase: glmM (BTHE68_17390).
Step 3: alpha-D-Glucosamine 1-phosphate => N-Acetyl-alpha-D-glucosamine 1-phosphate. Acetyl-CoA + alpha-D-Glucosamine 1-phosphate <=> CoA + N-Acetyl-alpha-D-glucosamine 1-phosphate (R05332, EC 2.3.1.157). Catalysed by bifunctional UDP-N-acetylglucosamine pyrophosphorylase / glucosamine-1-phosphate N-acetyltransferase: glmU (BTHE68_24070).
Step 4: N-Acetyl-alpha-D-glucosamine 1-phosphate => UDP-N-acetyl-alpha-D-glucosamine. UTP + N-Acetyl-alpha-D-glucosamine 1-phosphate <=> Diphosphate + UDP-N-acetyl-alpha-D-glucosamine (R00416, EC 2.7.7.23). Catalysed by bifunctional UDP-N-acetylglucosamine pyrophosphorylase / glucosamine-1-phosphate N-acetyltransferase: glmU.
Step 5: UDP-N-acetyl-alpha-D-glucosamine => UDP-N-acetyl-3-(1-carboxyvinyl)-D-glucosamine. Phosphoenolpyruvate + UDP-N-acetyl-alpha-D-glucosamine <=> UDP-N-acetyl-3-(1-carboxyvinyl)-D-glucosamine + Orthophosphate (R00660, EC 2.5.1.7). Catalysed by UDP-N-acetylglucosamine 1-carboxyvinyltransferase: murA (BTHE68_22640).
Step 6: UDP-N-acetyl-3-(1-carboxyvinyl)-D-glucosamine => UDP-N-acetylmuramate. UDP-N-acetylmuramate + NAD+ <=> UDP-N-acetyl-3-(1-carboxyvinyl)-D-glucosamine + NADH + H+ (R03191, EC 1.3.1.98). Catalysed by UDP-N-acetylmuramate dehydrogenase: murB (BTHE68_20230). Alternatively: UDP-N-acetylmuramate + NADP+ <=> UDP-N-acetyl-3-(1-carboxyvinyl)-D-glucosamine + NADPH + H+ (R03192, EC 1.3.1.98). Catalysed by UDP-N-acetylmuramate dehydrogenase: murB.

UDP-Glc biosynthesis, Glc => UDP-Glc (module M00549, complete in this genome):
Step 1: alpha-D-Glucose => alpha-D-Glucose 6-phosphate. ATP + alpha-D-Glucose <=> ADP + alpha-D-Glucose 6-phosphate (R01786, EC 2.7.1.2). Catalysed by glucokinase: glk (BTHE68_07270). Alternatively: Polyphosphate + alpha-D-Glucose <=> Polyphosphate + alpha-D-Glucose 6-phosphate (R02189, EC 2.7.1.63). Catalysed by polyphosphate glucokinase: BTHE68_31830.
Step 2: alpha-D-Glucose 6-phosphate <=> D-Glucose 1-phosphate. D-Glucose 1-phosphate <=> alpha-D-Glucose 6-phosphate (R00959, EC 5.4.2.2). Catalysed by phosphomannomutase / phosphoglucomutase: BTHE68_19230.
Step 3: D-Glucose 1-phosphate <=> UDP-glucose. UTP + D-Glucose 1-phosphate <=> Diphosphate + UDP-glucose (R00289, EC 2.7.7.9). Catalysed by UTP--glucose-1-phosphate uridylyltransferase: galU-1 (BTHE68_16870).

UDP-MurNAc biosynthesis, anhMurNAc => UDP-MurNAc (module M00996, complete in this genome):
Step 1: 1,6-Anhydro-N-acetyl-beta-muramate => N-Acetylmuramic acid 6-phosphate. ATP + 1,6-Anhydro-N-acetyl-beta-muramate + H2O <=> ADP + N-Acetylmuramic acid 6-phosphate (R12755, EC 2.7.1.170). Catalysed by anhydro-N-acetylmuramic acid kinase: anmK (BTHE68_03150).
Step 2: N-Acetylmuramic acid 6-phosphate => N-Acetylmuramate. Reaction R11785.
Step 3: N-Acetylmuramate => N-Acetylmuramic acid alpha-1-phosphate. N-Acetylmuramate + ATP <=> N-Acetylmuramic acid alpha-1-phosphate + ADP (R11024, EC 2.7.1.221). Catalysed by N-acetylmuramate 1-kinase: BTHE68_20750.
Step 4: N-Acetylmuramic acid alpha-1-phosphate => UDP-N-acetylmuramate. Reaction R11025.

Further reactions:
  UDP-glucose => UDP-glucuronate. UDP-glucose + H2O + 2 NAD+ <=> UDP-glucuronate + 2 NADH + 2 H+ (R00286, EC 1.1.1.22). Catalysed by UDPglucose 6-dehydrogenase: udg (BTHE68_18640).
  D-Mannose 6-phosphate <=> D-Mannose 1-phosphate (R01818, EC 5.4.2.8). Catalysed by phosphomannomutase / phosphoglucomutase: BTHE68_19230.
  N-Acetyl-D-glucosamine => N-Acetyl-alpha-D-glucosamine 1-phosphate. N-Acetyl-D-glucosamine + ATP <=> N-Acetyl-alpha-D-glucosamine 1-phosphate + ADP (R08968, EC 2.7.1.162, 2.7.1.-). Catalysed by N-acetylmuramate 1-kinase: BTHE68_20750.
  Chitobiose => N-Acetyl-D-glucosamine. Chitobiose + H2O <=> 2 N-Acetyl-D-glucosamine (R00022, EC 3.2.1.52). Catalysed by beta-N-acetylhexosaminidase: nagZ (BTHE68_17700); hexosaminidase: BTHE68_12340.
  alpha-D-Glucose 6-phosphate <=> beta-D-Fructose 6-phosphate (R02740, EC 5.3.1.9). Catalysed by glucose-6-phosphate isomerase: pgi (BTHE68_12300).
  alpha-D-Glucose 6-phosphate <=> D-Fructose 6-phosphate (R13199, EC 5.3.1.9). Catalysed by glucose-6-phosphate isomerase: pgi.
  D-Glucose 1-phosphate <=> ADP-glucose. ATP + D-Glucose 1-phosphate <=> Diphosphate + ADP-glucose (R00948, EC 2.7.7.27). Catalysed by glucose-1-phosphate adenylyltransferase: glgC-2 (BTHE68_31960).
  D-Glucose 1-phosphate => dTDP-glucose. dTTP + D-Glucose 1-phosphate <=> Diphosphate + dTDP-glucose (R02328, EC 2.7.7.24). Catalysed by glucose-1-phosphate thymidylyltransferase: rmlA (BTHE68_19760).

Modules complete in this genome:
  UDP-Glc biosynthesis, Glc => UDP-Glc (M00549)
  UDP-GlcNAc biosynthesis, prokaryotes, Fru-6P => UDP-GlcNAc (M00909)
  UDP-MurNAc biosynthesis, Fru-6P => UDP-MurNAc (M00995)
  UDP-MurNAc biosynthesis, anhMurNAc => UDP-MurNAc (M00996)
  GDP-Man biosynthesis, Fru-6P => GDP-Man (M01000)
